Reactions with no subsystem in Komagataella phaffii GS115 (part 98 of 128)
Subsystem of modelPP_Humantransferin (edkerk/pcSecYeastSpecies), a genome-scale metabolic model of Komagataella phaffii GS115. It holds 18083 reactions and 849 genes.

15712. r_PAS_chr2-2_0355_peptide_translation
   1138 H2O + 569 ATP + 569 GTP + 9 L-Tyrosyl-tRNA(Tyr) + 31 L-Alanyl-tRNA(Ala) + 9 L-Arginyl-tRNA(Arg) + 4 L-Asparaginyl-tRNA(Asn) + 2 L-Cysteinyl-tRNA(Cys) + 7 L-Glutaminyl-tRNA(Gln) + 30 Glycyl-tRNA(Gly) + L-Histidyl-tRNA(His) + 15 L-Isoleucyl-tRNA(Ile) + 22 L-Leucyl-tRNA(Leu) + 23 L-Lysine-tRNA (Lys) + 8 L-Methionyl-tRNA (Met) + 18 L-Phenylalanyl-tRNA(Phe) + 14 L-Prolyl-tRNA(Pro) + 21 L-Seryl-tRNA(Ser) + 18 L-Threonyl-tRNA(Thr) + 3 L-Tryptophanyl-tRNA(Trp) + 27 L-Valyl-tRNA(Val) + 13 L-Aspartyl-tRNA(Asp) + 9 L-Glutamyl-tRNA(Glu) → 1138 H+ + 1138 Phosphate + 569 ADP + 569 GDP + 9 tRNA(Tyr) + 31 tRNA(Ala) + 9 tRNA(Arg) + 4 tRNA(Asn) + 2 tRNA(Cys) + 7 tRNA(Gln) + 30 tRNA(Gly) + tRNA(His) + 15 tRNA(Ile) + 22 tRNA(Leu) + 23 tRNA(Lys) + 8 tRNA(Met) + 18 tRNA(Phe) + 14 tRNA(Pro) + 21 tRNA(Ser) + 18 tRNA(Thr) + 3 tRNA(Trp) + 27 tRNA(Val) + 13 tRNA(Asp) + 9 tRNA (Glu) + PAS_chr2-2_0355_peptide  (cytoplasm)

15713. r_PAS_chr2-2_0357_peptide_translation
   1566 H2O + 783 ATP + 783 GTP + 17 L-Tyrosyl-tRNA(Tyr) + 19 L-Alanyl-tRNA(Ala) + 8 L-Arginyl-tRNA(Arg) + 11 L-Asparaginyl-tRNA(Asn) + 5 L-Cysteinyl-tRNA(Cys) + 11 L-Glutaminyl-tRNA(Gln) + 28 Glycyl-tRNA(Gly) + 10 L-Histidyl-tRNA(His) + 32 L-Isoleucyl-tRNA(Ile) + 51 L-Leucyl-tRNA(Leu) + 19 L-Lysine-tRNA (Lys) + 11 L-Methionyl-tRNA (Met) + 36 L-Phenylalanyl-tRNA(Phe) + 18 L-Prolyl-tRNA(Pro) + 25 L-Seryl-tRNA(Ser) + 26 L-Threonyl-tRNA(Thr) + 9 L-Tryptophanyl-tRNA(Trp) + 25 L-Valyl-tRNA(Val) + 15 L-Aspartyl-tRNA(Asp) + 15 L-Glutamyl-tRNA(Glu) → 1566 H+ + 1566 Phosphate + 783 ADP + 783 GDP + 17 tRNA(Tyr) + 19 tRNA(Ala) + 8 tRNA(Arg) + 11 tRNA(Asn) + 5 tRNA(Cys) + 11 tRNA(Gln) + 28 tRNA(Gly) + 10 tRNA(His) + 32 tRNA(Ile) + 51 tRNA(Leu) + 19 tRNA(Lys) + 11 tRNA(Met) + 36 tRNA(Phe) + 18 tRNA(Pro) + 25 tRNA(Ser) + 26 tRNA(Thr) + 9 tRNA(Trp) + 25 tRNA(Val) + 15 tRNA(Asp) + 15 tRNA (Glu) + PAS_chr2-2_0357_peptide  (cytoplasm)

15714. r_PAS_chr2-2_0359_peptide_translation
   986 H2O + 493 ATP + 493 GTP + 10 L-Tyrosyl-tRNA(Tyr) + 9 L-Alanyl-tRNA(Ala) + 10 L-Arginyl-tRNA(Arg) + 11 L-Asparaginyl-tRNA(Asn) + 2 L-Cysteinyl-tRNA(Cys) + 12 L-Glutaminyl-tRNA(Gln) + 19 Glycyl-tRNA(Gly) + 7 L-Histidyl-tRNA(His) + 15 L-Isoleucyl-tRNA(Ile) + 22 L-Leucyl-tRNA(Leu) + 17 L-Lysine-tRNA (Lys) + 6 L-Methionyl-tRNA (Met) + 19 L-Phenylalanyl-tRNA(Phe) + 11 L-Prolyl-tRNA(Pro) + 16 L-Seryl-tRNA(Ser) + 10 L-Threonyl-tRNA(Thr) + 3 L-Tryptophanyl-tRNA(Trp) + 14 L-Valyl-tRNA(Val) + 21 L-Aspartyl-tRNA(Asp) + 12 L-Glutamyl-tRNA(Glu) → 986 H+ + 986 Phosphate + 493 ADP + 493 GDP + 10 tRNA(Tyr) + 9 tRNA(Ala) + 10 tRNA(Arg) + 11 tRNA(Asn) + 2 tRNA(Cys) + 12 tRNA(Gln) + 19 tRNA(Gly) + 7 tRNA(His) + 15 tRNA(Ile) + 22 tRNA(Leu) + 17 tRNA(Lys) + 6 tRNA(Met) + 19 tRNA(Phe) + 11 tRNA(Pro) + 16 tRNA(Ser) + 10 tRNA(Thr) + 3 tRNA(Trp) + 14 tRNA(Val) + 21 tRNA(Asp) + 12 tRNA (Glu) + PAS_chr2-2_0359_peptide  (cytoplasm)

15715. r_PAS_chr2-2_0366_peptide_translation
   642 H2O + 321 ATP + 321 GTP + 7 L-Tyrosyl-tRNA(Tyr) + 12 L-Alanyl-tRNA(Ala) + 11 L-Arginyl-tRNA(Arg) + 8 L-Asparaginyl-tRNA(Asn) + L-Cysteinyl-tRNA(Cys) + 8 L-Glutaminyl-tRNA(Gln) + 12 Glycyl-tRNA(Gly) + 4 L-Histidyl-tRNA(His) + 10 L-Isoleucyl-tRNA(Ile) + 10 L-Leucyl-tRNA(Leu) + 15 L-Lysine-tRNA (Lys) + 4 L-Methionyl-tRNA (Met) + 5 L-Phenylalanyl-tRNA(Phe) + 4 L-Prolyl-tRNA(Pro) + 10 L-Seryl-tRNA(Ser) + 10 L-Threonyl-tRNA(Thr) + 4 L-Tryptophanyl-tRNA(Trp) + 8 L-Valyl-tRNA(Val) + 8 L-Aspartyl-tRNA(Asp) + 9 L-Glutamyl-tRNA(Glu) → 642 H+ + 642 Phosphate + 321 ADP + 321 GDP + 7 tRNA(Tyr) + 12 tRNA(Ala) + 11 tRNA(Arg) + 8 tRNA(Asn) + tRNA(Cys) + 8 tRNA(Gln) + 12 tRNA(Gly) + 4 tRNA(His) + 10 tRNA(Ile) + 10 tRNA(Leu) + 15 tRNA(Lys) + 4 tRNA(Met) + 5 tRNA(Phe) + 4 tRNA(Pro) + 10 tRNA(Ser) + 10 tRNA(Thr) + 4 tRNA(Trp) + 8 tRNA(Val) + 8 tRNA(Asp) + 9 tRNA (Glu) + PAS_chr2-2_0366_peptide  (cytoplasm)

15716. r_PAS_chr2-2_0380_peptide_translation
   3690 H2O + 1845 ATP + 1845 GTP + 28 L-Tyrosyl-tRNA(Tyr) + 61 L-Alanyl-tRNA(Ala) + 41 L-Arginyl-tRNA(Arg) + 35 L-Asparaginyl-tRNA(Asn) + 5 L-Cysteinyl-tRNA(Cys) + 40 L-Glutaminyl-tRNA(Gln) + 46 Glycyl-tRNA(Gly) + 18 L-Histidyl-tRNA(His) + 52 L-Isoleucyl-tRNA(Ile) + 93 L-Leucyl-tRNA(Leu) + 66 L-Lysine-tRNA (Lys) + 17 L-Methionyl-tRNA (Met) + 48 L-Phenylalanyl-tRNA(Phe) + 32 L-Prolyl-tRNA(Pro) + 85 L-Seryl-tRNA(Ser) + 58 L-Threonyl-tRNA(Thr) + 21 L-Tryptophanyl-tRNA(Trp) + 61 L-Valyl-tRNA(Val) + 64 L-Aspartyl-tRNA(Asp) + 51 L-Glutamyl-tRNA(Glu) → 3690 H+ + 3690 Phosphate + 1845 ADP + 1845 GDP + 28 tRNA(Tyr) + 61 tRNA(Ala) + 41 tRNA(Arg) + 35 tRNA(Asn) + 5 tRNA(Cys) + 40 tRNA(Gln) + 46 tRNA(Gly) + 18 tRNA(His) + 52 tRNA(Ile) + 93 tRNA(Leu) + 66 tRNA(Lys) + 17 tRNA(Met) + 48 tRNA(Phe) + 32 tRNA(Pro) + 85 tRNA(Ser) + 58 tRNA(Thr) + 21 tRNA(Trp) + 61 tRNA(Val) + 64 tRNA(Asp) + 51 tRNA (Glu) + PAS_chr2-2_0380_peptide  (cytoplasm)

15717. r_PAS_chr2-2_0382_peptide_translation
   650 H2O + 325 ATP + 325 GTP + 5 L-Tyrosyl-tRNA(Tyr) + 3 L-Alanyl-tRNA(Ala) + L-Arginyl-tRNA(Arg) + 7 L-Asparaginyl-tRNA(Asn) + 3 L-Cysteinyl-tRNA(Cys) + 7 L-Glutaminyl-tRNA(Gln) + 14 Glycyl-tRNA(Gly) + 2 L-Histidyl-tRNA(His) + 10 L-Isoleucyl-tRNA(Ile) + 16 L-Leucyl-tRNA(Leu) + 21 L-Lysine-tRNA (Lys) + 2 L-Methionyl-tRNA (Met) + 13 L-Phenylalanyl-tRNA(Phe) + 9 L-Prolyl-tRNA(Pro) + 11 L-Seryl-tRNA(Ser) + 5 L-Threonyl-tRNA(Thr) + L-Tryptophanyl-tRNA(Trp) + 9 L-Valyl-tRNA(Val) + 8 L-Aspartyl-tRNA(Asp) + 15 L-Glutamyl-tRNA(Glu) → 650 H+ + 650 Phosphate + 325 ADP + 325 GDP + 5 tRNA(Tyr) + 3 tRNA(Ala) + tRNA(Arg) + 7 tRNA(Asn) + 3 tRNA(Cys) + 7 tRNA(Gln) + 14 tRNA(Gly) + 2 tRNA(His) + 10 tRNA(Ile) + 16 tRNA(Leu) + 21 tRNA(Lys) + 2 tRNA(Met) + 13 tRNA(Phe) + 9 tRNA(Pro) + 11 tRNA(Ser) + 5 tRNA(Thr) + tRNA(Trp) + 9 tRNA(Val) + 8 tRNA(Asp) + 15 tRNA (Glu) + PAS_chr2-2_0382_peptide  (cytoplasm)

15718. r_PAS_chr2-2_0387_peptide_translation
   6566 H2O + 3283 ATP + 3283 GTP + 47 L-Tyrosyl-tRNA(Tyr) + 112 L-Alanyl-tRNA(Ala) + 91 L-Arginyl-tRNA(Arg) + 100 L-Asparaginyl-tRNA(Asn) + 25 L-Cysteinyl-tRNA(Cys) + 74 L-Glutaminyl-tRNA(Gln) + 102 Glycyl-tRNA(Gly) + 29 L-Histidyl-tRNA(His) + 103 L-Isoleucyl-tRNA(Ile) + 140 L-Leucyl-tRNA(Leu) + 105 L-Lysine-tRNA (Lys) + 50 L-Methionyl-tRNA (Met) + 68 L-Phenylalanyl-tRNA(Phe) + 69 L-Prolyl-tRNA(Pro) + 115 L-Seryl-tRNA(Ser) + 87 L-Threonyl-tRNA(Thr) + 6 L-Tryptophanyl-tRNA(Trp) + 104 L-Valyl-tRNA(Val) + 99 L-Aspartyl-tRNA(Asp) + 115 L-Glutamyl-tRNA(Glu) → 6566 H+ + 6566 Phosphate + 3283 ADP + 3283 GDP + 47 tRNA(Tyr) + 112 tRNA(Ala) + 91 tRNA(Arg) + 100 tRNA(Asn) + 25 tRNA(Cys) + 74 tRNA(Gln) + 102 tRNA(Gly) + 29 tRNA(His) + 103 tRNA(Ile) + 140 tRNA(Leu) + 105 tRNA(Lys) + 50 tRNA(Met) + 68 tRNA(Phe) + 69 tRNA(Pro) + 115 tRNA(Ser) + 87 tRNA(Thr) + 6 tRNA(Trp) + 104 tRNA(Val) + 99 tRNA(Asp) + 115 tRNA (Glu) + PAS_chr2-2_0387_peptide  (cytoplasm)

15719. r_PAS_chr2-2_0391_peptide_translation
   1934 H2O + 967 ATP + 967 GTP + 20 L-Tyrosyl-tRNA(Tyr) + 42 L-Alanyl-tRNA(Ala) + 19 L-Arginyl-tRNA(Arg) + 24 L-Asparaginyl-tRNA(Asn) + 15 L-Cysteinyl-tRNA(Cys) + 13 L-Glutaminyl-tRNA(Gln) + 44 Glycyl-tRNA(Gly) + 5 L-Histidyl-tRNA(His) + 35 L-Isoleucyl-tRNA(Ile) + 39 L-Leucyl-tRNA(Leu) + 10 L-Lysine-tRNA (Lys) + 16 L-Methionyl-tRNA (Met) + 34 L-Phenylalanyl-tRNA(Phe) + 13 L-Prolyl-tRNA(Pro) + 32 L-Seryl-tRNA(Ser) + 22 L-Threonyl-tRNA(Thr) + 17 L-Tryptophanyl-tRNA(Trp) + 42 L-Valyl-tRNA(Val) + 18 L-Aspartyl-tRNA(Asp) + 23 L-Glutamyl-tRNA(Glu) → 1934 H+ + 1934 Phosphate + 967 ADP + 967 GDP + 20 tRNA(Tyr) + 42 tRNA(Ala) + 19 tRNA(Arg) + 24 tRNA(Asn) + 15 tRNA(Cys) + 13 tRNA(Gln) + 44 tRNA(Gly) + 5 tRNA(His) + 35 tRNA(Ile) + 39 tRNA(Leu) + 10 tRNA(Lys) + 16 tRNA(Met) + 34 tRNA(Phe) + 13 tRNA(Pro) + 32 tRNA(Ser) + 22 tRNA(Thr) + 17 tRNA(Trp) + 42 tRNA(Val) + 18 tRNA(Asp) + 23 tRNA (Glu) + PAS_chr2-2_0391_peptide  (cytoplasm)

15720. r_PAS_chr2-2_0401_peptide_translation
   1474 H2O + 737 ATP + 737 GTP + 12 L-Tyrosyl-tRNA(Tyr) + 17 L-Alanyl-tRNA(Ala) + 28 L-Arginyl-tRNA(Arg) + 29 L-Asparaginyl-tRNA(Asn) + 3 L-Cysteinyl-tRNA(Cys) + 9 L-Glutaminyl-tRNA(Gln) + 15 Glycyl-tRNA(Gly) + 7 L-Histidyl-tRNA(His) + 17 L-Isoleucyl-tRNA(Ile) + 26 L-Leucyl-tRNA(Leu) + 35 L-Lysine-tRNA (Lys) + 7 L-Methionyl-tRNA (Met) + 15 L-Phenylalanyl-tRNA(Phe) + 15 L-Prolyl-tRNA(Pro) + 36 L-Seryl-tRNA(Ser) + 18 L-Threonyl-tRNA(Thr) + 4 L-Tryptophanyl-tRNA(Trp) + 22 L-Valyl-tRNA(Val) + 30 L-Aspartyl-tRNA(Asp) + 23 L-Glutamyl-tRNA(Glu) → 1474 H+ + 1474 Phosphate + 737 ADP + 737 GDP + 12 tRNA(Tyr) + 17 tRNA(Ala) + 28 tRNA(Arg) + 29 tRNA(Asn) + 3 tRNA(Cys) + 9 tRNA(Gln) + 15 tRNA(Gly) + 7 tRNA(His) + 17 tRNA(Ile) + 26 tRNA(Leu) + 35 tRNA(Lys) + 7 tRNA(Met) + 15 tRNA(Phe) + 15 tRNA(Pro) + 36 tRNA(Ser) + 18 tRNA(Thr) + 4 tRNA(Trp) + 22 tRNA(Val) + 30 tRNA(Asp) + 23 tRNA (Glu) + PAS_chr2-2_0401_peptide  (cytoplasm)

15721. r_PAS_chr2-2_0402_peptide_translation
   2258 H2O + 1129 ATP + 1129 GTP + 11 L-Tyrosyl-tRNA(Tyr) + 51 L-Alanyl-tRNA(Ala) + 34 L-Arginyl-tRNA(Arg) + 16 L-Asparaginyl-tRNA(Asn) + 10 L-Cysteinyl-tRNA(Cys) + 25 L-Glutaminyl-tRNA(Gln) + 34 Glycyl-tRNA(Gly) + 11 L-Histidyl-tRNA(His) + 45 L-Isoleucyl-tRNA(Ile) + 53 L-Leucyl-tRNA(Leu) + 31 L-Lysine-tRNA (Lys) + 17 L-Methionyl-tRNA (Met) + 11 L-Phenylalanyl-tRNA(Phe) + 21 L-Prolyl-tRNA(Pro) + 38 L-Seryl-tRNA(Ser) + 28 L-Threonyl-tRNA(Thr) + 5 L-Tryptophanyl-tRNA(Trp) + 49 L-Valyl-tRNA(Val) + 34 L-Aspartyl-tRNA(Asp) + 40 L-Glutamyl-tRNA(Glu) → 2258 H+ + 2258 Phosphate + 1129 ADP + 1129 GDP + 11 tRNA(Tyr) + 51 tRNA(Ala) + 34 tRNA(Arg) + 16 tRNA(Asn) + 10 tRNA(Cys) + 25 tRNA(Gln) + 34 tRNA(Gly) + 11 tRNA(His) + 45 tRNA(Ile) + 53 tRNA(Leu) + 31 tRNA(Lys) + 17 tRNA(Met) + 11 tRNA(Phe) + 21 tRNA(Pro) + 38 tRNA(Ser) + 28 tRNA(Thr) + 5 tRNA(Trp) + 49 tRNA(Val) + 34 tRNA(Asp) + 40 tRNA (Glu) + PAS_chr2-2_0402_peptide  (cytoplasm)

15722. r_PAS_chr2-2_0407_peptide_translation
   1654 H2O + 827 ATP + 827 GTP + 10 L-Tyrosyl-tRNA(Tyr) + 42 L-Alanyl-tRNA(Ala) + 17 L-Arginyl-tRNA(Arg) + 14 L-Asparaginyl-tRNA(Asn) + 5 L-Cysteinyl-tRNA(Cys) + 17 L-Glutaminyl-tRNA(Gln) + 37 Glycyl-tRNA(Gly) + 6 L-Histidyl-tRNA(His) + 28 L-Isoleucyl-tRNA(Ile) + 40 L-Leucyl-tRNA(Leu) + 27 L-Lysine-tRNA (Lys) + 8 L-Methionyl-tRNA (Met) + 15 L-Phenylalanyl-tRNA(Phe) + 15 L-Prolyl-tRNA(Pro) + 28 L-Seryl-tRNA(Ser) + 14 L-Threonyl-tRNA(Thr) + 2 L-Tryptophanyl-tRNA(Trp) + 32 L-Valyl-tRNA(Val) + 29 L-Aspartyl-tRNA(Asp) + 27 L-Glutamyl-tRNA(Glu) → 1654 H+ + 1654 Phosphate + 827 ADP + 827 GDP + 10 tRNA(Tyr) + 42 tRNA(Ala) + 17 tRNA(Arg) + 14 tRNA(Asn) + 5 tRNA(Cys) + 17 tRNA(Gln) + 37 tRNA(Gly) + 6 tRNA(His) + 28 tRNA(Ile) + 40 tRNA(Leu) + 27 tRNA(Lys) + 8 tRNA(Met) + 15 tRNA(Phe) + 15 tRNA(Pro) + 28 tRNA(Ser) + 14 tRNA(Thr) + 2 tRNA(Trp) + 32 tRNA(Val) + 29 tRNA(Asp) + 27 tRNA (Glu) + PAS_chr2-2_0407_peptide  (cytoplasm)

15723. r_PAS_chr2-2_0408_peptide_translation
   1306 H2O + 653 ATP + 653 GTP + 13 L-Tyrosyl-tRNA(Tyr) + 25 L-Alanyl-tRNA(Ala) + 10 L-Arginyl-tRNA(Arg) + 15 L-Asparaginyl-tRNA(Asn) + 13 L-Cysteinyl-tRNA(Cys) + 11 L-Glutaminyl-tRNA(Gln) + 25 Glycyl-tRNA(Gly) + 11 L-Histidyl-tRNA(His) + 20 L-Isoleucyl-tRNA(Ile) + 34 L-Leucyl-tRNA(Leu) + 15 L-Lysine-tRNA (Lys) + 5 L-Methionyl-tRNA (Met) + 11 L-Phenylalanyl-tRNA(Phe) + 14 L-Prolyl-tRNA(Pro) + 24 L-Seryl-tRNA(Ser) + 19 L-Threonyl-tRNA(Thr) + L-Tryptophanyl-tRNA(Trp) + 26 L-Valyl-tRNA(Val) + 17 L-Aspartyl-tRNA(Asp) + 17 L-Glutamyl-tRNA(Glu) → 1306 H+ + 1306 Phosphate + 653 ADP + 653 GDP + 13 tRNA(Tyr) + 25 tRNA(Ala) + 10 tRNA(Arg) + 15 tRNA(Asn) + 13 tRNA(Cys) + 11 tRNA(Gln) + 25 tRNA(Gly) + 11 tRNA(His) + 20 tRNA(Ile) + 34 tRNA(Leu) + 15 tRNA(Lys) + 5 tRNA(Met) + 11 tRNA(Phe) + 14 tRNA(Pro) + 24 tRNA(Ser) + 19 tRNA(Thr) + tRNA(Trp) + 26 tRNA(Val) + 17 tRNA(Asp) + 17 tRNA (Glu) + PAS_chr2-2_0408_peptide  (cytoplasm)

15724. r_PAS_chr2-2_0420_peptide_translation
   2822 H2O + 1411 ATP + 1411 GTP + 29 L-Tyrosyl-tRNA(Tyr) + 35 L-Alanyl-tRNA(Ala) + 46 L-Arginyl-tRNA(Arg) + 32 L-Asparaginyl-tRNA(Asn) + 5 L-Cysteinyl-tRNA(Cys) + 26 L-Glutaminyl-tRNA(Gln) + 37 Glycyl-tRNA(Gly) + 12 L-Histidyl-tRNA(His) + 44 L-Isoleucyl-tRNA(Ile) + 65 L-Leucyl-tRNA(Leu) + 56 L-Lysine-tRNA (Lys) + 12 L-Methionyl-tRNA (Met) + 37 L-Phenylalanyl-tRNA(Phe) + 27 L-Prolyl-tRNA(Pro) + 52 L-Seryl-tRNA(Ser) + 31 L-Threonyl-tRNA(Thr) + 11 L-Tryptophanyl-tRNA(Trp) + 49 L-Valyl-tRNA(Val) + 52 L-Aspartyl-tRNA(Asp) + 47 L-Glutamyl-tRNA(Glu) → 2822 H+ + 2822 Phosphate + 1411 ADP + 1411 GDP + 29 tRNA(Tyr) + 35 tRNA(Ala) + 46 tRNA(Arg) + 32 tRNA(Asn) + 5 tRNA(Cys) + 26 tRNA(Gln) + 37 tRNA(Gly) + 12 tRNA(His) + 44 tRNA(Ile) + 65 tRNA(Leu) + 56 tRNA(Lys) + 12 tRNA(Met) + 37 tRNA(Phe) + 27 tRNA(Pro) + 52 tRNA(Ser) + 31 tRNA(Thr) + 11 tRNA(Trp) + 49 tRNA(Val) + 52 tRNA(Asp) + 47 tRNA (Glu) + PAS_chr2-2_0420_peptide  (cytoplasm)

15725. r_PAS_chr2-2_0423_peptide_translation
   5362 H2O + 2681 ATP + 2681 GTP + 41 L-Tyrosyl-tRNA(Tyr) + 73 L-Alanyl-tRNA(Ala) + 69 L-Arginyl-tRNA(Arg) + 63 L-Asparaginyl-tRNA(Asn) + 20 L-Cysteinyl-tRNA(Cys) + 40 L-Glutaminyl-tRNA(Gln) + 122 Glycyl-tRNA(Gly) + 27 L-Histidyl-tRNA(His) + 97 L-Isoleucyl-tRNA(Ile) + 129 L-Leucyl-tRNA(Leu) + 76 L-Lysine-tRNA (Lys) + 25 L-Methionyl-tRNA (Met) + 52 L-Phenylalanyl-tRNA(Phe) + 62 L-Prolyl-tRNA(Pro) + 105 L-Seryl-tRNA(Ser) + 79 L-Threonyl-tRNA(Thr) + 3 L-Tryptophanyl-tRNA(Trp) + 99 L-Valyl-tRNA(Val) + 79 L-Aspartyl-tRNA(Asp) + 79 L-Glutamyl-tRNA(Glu) → 5362 H+ + 5362 Phosphate + 2681 ADP + 2681 GDP + 41 tRNA(Tyr) + 73 tRNA(Ala) + 69 tRNA(Arg) + 63 tRNA(Asn) + 20 tRNA(Cys) + 40 tRNA(Gln) + 122 tRNA(Gly) + 27 tRNA(His) + 97 tRNA(Ile) + 129 tRNA(Leu) + 76 tRNA(Lys) + 25 tRNA(Met) + 52 tRNA(Phe) + 62 tRNA(Pro) + 105 tRNA(Ser) + 79 tRNA(Thr) + 3 tRNA(Trp) + 99 tRNA(Val) + 79 tRNA(Asp) + 79 tRNA (Glu) + PAS_chr2-2_0423_peptide  (cytoplasm)

15726. r_PAS_chr2-2_0431_peptide_translation
   2522 H2O + 1261 ATP + 1261 GTP + 16 L-Tyrosyl-tRNA(Tyr) + 47 L-Alanyl-tRNA(Ala) + 40 L-Arginyl-tRNA(Arg) + 26 L-Asparaginyl-tRNA(Asn) + 8 L-Cysteinyl-tRNA(Cys) + 28 L-Glutaminyl-tRNA(Gln) + 34 Glycyl-tRNA(Gly) + 23 L-Histidyl-tRNA(His) + 31 L-Isoleucyl-tRNA(Ile) + 77 L-Leucyl-tRNA(Leu) + 35 L-Lysine-tRNA (Lys) + 12 L-Methionyl-tRNA (Met) + 19 L-Phenylalanyl-tRNA(Phe) + 21 L-Prolyl-tRNA(Pro) + 50 L-Seryl-tRNA(Ser) + 39 L-Threonyl-tRNA(Thr) + 4 L-Tryptophanyl-tRNA(Trp) + 48 L-Valyl-tRNA(Val) + 35 L-Aspartyl-tRNA(Asp) + 37 L-Glutamyl-tRNA(Glu) → 2522 H+ + 2522 Phosphate + 1261 ADP + 1261 GDP + 16 tRNA(Tyr) + 47 tRNA(Ala) + 40 tRNA(Arg) + 26 tRNA(Asn) + 8 tRNA(Cys) + 28 tRNA(Gln) + 34 tRNA(Gly) + 23 tRNA(His) + 31 tRNA(Ile) + 77 tRNA(Leu) + 35 tRNA(Lys) + 12 tRNA(Met) + 19 tRNA(Phe) + 21 tRNA(Pro) + 50 tRNA(Ser) + 39 tRNA(Thr) + 4 tRNA(Trp) + 48 tRNA(Val) + 35 tRNA(Asp) + 37 tRNA (Glu) + PAS_chr2-2_0431_peptide  (cytoplasm)

15727. r_PAS_chr2-2_0434_peptide_translation
   626 H2O + 313 ATP + 313 GTP + 5 L-Tyrosyl-tRNA(Tyr) + 9 L-Alanyl-tRNA(Ala) + 11 L-Arginyl-tRNA(Arg) + 9 L-Asparaginyl-tRNA(Asn) + L-Cysteinyl-tRNA(Cys) + 7 L-Glutaminyl-tRNA(Gln) + 9 Glycyl-tRNA(Gly) + 2 L-Histidyl-tRNA(His) + 12 L-Isoleucyl-tRNA(Ile) + 11 L-Leucyl-tRNA(Leu) + 7 L-Lysine-tRNA (Lys) + 4 L-Methionyl-tRNA (Met) + 5 L-Phenylalanyl-tRNA(Phe) + 6 L-Prolyl-tRNA(Pro) + 7 L-Seryl-tRNA(Ser) + 10 L-Threonyl-tRNA(Thr) + L-Tryptophanyl-tRNA(Trp) + 7 L-Valyl-tRNA(Val) + 14 L-Aspartyl-tRNA(Asp) + 19 L-Glutamyl-tRNA(Glu) → 626 H+ + 626 Phosphate + 313 ADP + 313 GDP + 5 tRNA(Tyr) + 9 tRNA(Ala) + 11 tRNA(Arg) + 9 tRNA(Asn) + tRNA(Cys) + 7 tRNA(Gln) + 9 tRNA(Gly) + 2 tRNA(His) + 12 tRNA(Ile) + 11 tRNA(Leu) + 7 tRNA(Lys) + 4 tRNA(Met) + 5 tRNA(Phe) + 6 tRNA(Pro) + 7 tRNA(Ser) + 10 tRNA(Thr) + tRNA(Trp) + 7 tRNA(Val) + 14 tRNA(Asp) + 19 tRNA (Glu) + PAS_chr2-2_0434_peptide  (cytoplasm)

15728. r_PAS_chr2-2_0437_peptide_translation
   6106 H2O + 3053 ATP + 3053 GTP + 68 L-Tyrosyl-tRNA(Tyr) + 85 L-Alanyl-tRNA(Ala) + 85 L-Arginyl-tRNA(Arg) + 84 L-Asparaginyl-tRNA(Asn) + 26 L-Cysteinyl-tRNA(Cys) + 50 L-Glutaminyl-tRNA(Gln) + 90 Glycyl-tRNA(Gly) + 43 L-Histidyl-tRNA(His) + 94 L-Isoleucyl-tRNA(Ile) + 150 L-Leucyl-tRNA(Leu) + 70 L-Lysine-tRNA (Lys) + 26 L-Methionyl-tRNA (Met) + 73 L-Phenylalanyl-tRNA(Phe) + 74 L-Prolyl-tRNA(Pro) + 126 L-Seryl-tRNA(Ser) + 77 L-Threonyl-tRNA(Thr) + 27 L-Tryptophanyl-tRNA(Trp) + 84 L-Valyl-tRNA(Val) + 87 L-Aspartyl-tRNA(Asp) + 107 L-Glutamyl-tRNA(Glu) → 6106 H+ + 6106 Phosphate + 3053 ADP + 3053 GDP + 68 tRNA(Tyr) + 85 tRNA(Ala) + 85 tRNA(Arg) + 84 tRNA(Asn) + 26 tRNA(Cys) + 50 tRNA(Gln) + 90 tRNA(Gly) + 43 tRNA(His) + 94 tRNA(Ile) + 150 tRNA(Leu) + 70 tRNA(Lys) + 26 tRNA(Met) + 73 tRNA(Phe) + 74 tRNA(Pro) + 126 tRNA(Ser) + 77 tRNA(Thr) + 27 tRNA(Trp) + 84 tRNA(Val) + 87 tRNA(Asp) + 107 tRNA (Glu) + PAS_chr2-2_0437_peptide  (cytoplasm)

15729. r_PAS_chr2-2_0446_peptide_translation
   946 H2O + 473 ATP + 473 GTP + 13 L-Tyrosyl-tRNA(Tyr) + 10 L-Alanyl-tRNA(Ala) + 5 L-Arginyl-tRNA(Arg) + 12 L-Asparaginyl-tRNA(Asn) + 2 L-Cysteinyl-tRNA(Cys) + 7 L-Glutaminyl-tRNA(Gln) + 9 Glycyl-tRNA(Gly) + 4 L-Histidyl-tRNA(His) + 19 L-Isoleucyl-tRNA(Ile) + 22 L-Leucyl-tRNA(Leu) + 22 L-Lysine-tRNA (Lys) + 2 L-Methionyl-tRNA (Met) + 12 L-Phenylalanyl-tRNA(Phe) + 8 L-Prolyl-tRNA(Pro) + 19 L-Seryl-tRNA(Ser) + 12 L-Threonyl-tRNA(Thr) + 2 L-Tryptophanyl-tRNA(Trp) + 21 L-Valyl-tRNA(Val) + 19 L-Aspartyl-tRNA(Asp) + 16 L-Glutamyl-tRNA(Glu) → 946 H+ + 946 Phosphate + 473 ADP + 473 GDP + 13 tRNA(Tyr) + 10 tRNA(Ala) + 5 tRNA(Arg) + 12 tRNA(Asn) + 2 tRNA(Cys) + 7 tRNA(Gln) + 9 tRNA(Gly) + 4 tRNA(His) + 19 tRNA(Ile) + 22 tRNA(Leu) + 22 tRNA(Lys) + 2 tRNA(Met) + 12 tRNA(Phe) + 8 tRNA(Pro) + 19 tRNA(Ser) + 12 tRNA(Thr) + 2 tRNA(Trp) + 21 tRNA(Val) + 19 tRNA(Asp) + 16 tRNA (Glu) + PAS_chr2-2_0446_peptide  (cytoplasm)

15730. r_PAS_chr2-2_0462_peptide_translation
   1898 H2O + 949 ATP + 949 GTP + 17 L-Tyrosyl-tRNA(Tyr) + 33 L-Alanyl-tRNA(Ala) + 26 L-Arginyl-tRNA(Arg) + 15 L-Asparaginyl-tRNA(Asn) + 12 L-Cysteinyl-tRNA(Cys) + 15 L-Glutaminyl-tRNA(Gln) + 53 Glycyl-tRNA(Gly) + 12 L-Histidyl-tRNA(His) + 29 L-Isoleucyl-tRNA(Ile) + 36 L-Leucyl-tRNA(Leu) + 35 L-Lysine-tRNA (Lys) + 11 L-Methionyl-tRNA (Met) + 18 L-Phenylalanyl-tRNA(Phe) + 23 L-Prolyl-tRNA(Pro) + 27 L-Seryl-tRNA(Ser) + 21 L-Threonyl-tRNA(Thr) + 6 L-Tryptophanyl-tRNA(Trp) + 30 L-Valyl-tRNA(Val) + 20 L-Aspartyl-tRNA(Asp) + 35 L-Glutamyl-tRNA(Glu) → 1898 H+ + 1898 Phosphate + 949 ADP + 949 GDP + 17 tRNA(Tyr) + 33 tRNA(Ala) + 26 tRNA(Arg) + 15 tRNA(Asn) + 12 tRNA(Cys) + 15 tRNA(Gln) + 53 tRNA(Gly) + 12 tRNA(His) + 29 tRNA(Ile) + 36 tRNA(Leu) + 35 tRNA(Lys) + 11 tRNA(Met) + 18 tRNA(Phe) + 23 tRNA(Pro) + 27 tRNA(Ser) + 21 tRNA(Thr) + 6 tRNA(Trp) + 30 tRNA(Val) + 20 tRNA(Asp) + 35 tRNA (Glu) + PAS_chr2-2_0462_peptide  (cytoplasm)

15731. r_PAS_chr2-2_0480_peptide_translation
   1282 H2O + 641 ATP + 641 GTP + 10 L-Tyrosyl-tRNA(Tyr) + 34 L-Alanyl-tRNA(Ala) + 12 L-Arginyl-tRNA(Arg) + 9 L-Asparaginyl-tRNA(Asn) + 4 L-Cysteinyl-tRNA(Cys) + 8 L-Glutaminyl-tRNA(Gln) + 28 Glycyl-tRNA(Gly) + 4 L-Histidyl-tRNA(His) + 21 L-Isoleucyl-tRNA(Ile) + 28 L-Leucyl-tRNA(Leu) + 21 L-Lysine-tRNA (Lys) + 8 L-Methionyl-tRNA (Met) + 11 L-Phenylalanyl-tRNA(Phe) + 13 L-Prolyl-tRNA(Pro) + 20 L-Seryl-tRNA(Ser) + 26 L-Threonyl-tRNA(Thr) + 2 L-Tryptophanyl-tRNA(Trp) + 20 L-Valyl-tRNA(Val) + 16 L-Aspartyl-tRNA(Asp) + 25 L-Glutamyl-tRNA(Glu) → 1282 H+ + 1282 Phosphate + 641 ADP + 641 GDP + 10 tRNA(Tyr) + 34 tRNA(Ala) + 12 tRNA(Arg) + 9 tRNA(Asn) + 4 tRNA(Cys) + 8 tRNA(Gln) + 28 tRNA(Gly) + 4 tRNA(His) + 21 tRNA(Ile) + 28 tRNA(Leu) + 21 tRNA(Lys) + 8 tRNA(Met) + 11 tRNA(Phe) + 13 tRNA(Pro) + 20 tRNA(Ser) + 26 tRNA(Thr) + 2 tRNA(Trp) + 20 tRNA(Val) + 16 tRNA(Asp) + 25 tRNA (Glu) + PAS_chr2-2_0480_peptide  (cytoplasm)

15732. r_PAS_chr2-2_0481_peptide_translation
   1434 H2O + 717 ATP + 717 GTP + 19 L-Tyrosyl-tRNA(Tyr) + 28 L-Alanyl-tRNA(Ala) + 11 L-Arginyl-tRNA(Arg) + 19 L-Asparaginyl-tRNA(Asn) + L-Cysteinyl-tRNA(Cys) + 12 L-Glutaminyl-tRNA(Gln) + 34 Glycyl-tRNA(Gly) + 4 L-Histidyl-tRNA(His) + 19 L-Isoleucyl-tRNA(Ile) + 34 L-Leucyl-tRNA(Leu) + 13 L-Lysine-tRNA (Lys) + 9 L-Methionyl-tRNA (Met) + 12 L-Phenylalanyl-tRNA(Phe) + 14 L-Prolyl-tRNA(Pro) + 37 L-Seryl-tRNA(Ser) + 26 L-Threonyl-tRNA(Thr) + 29 L-Valyl-tRNA(Val) + 16 L-Aspartyl-tRNA(Asp) + 21 L-Glutamyl-tRNA(Glu) → 1434 H+ + 1434 Phosphate + 717 ADP + 717 GDP + 19 tRNA(Tyr) + 28 tRNA(Ala) + 11 tRNA(Arg) + 19 tRNA(Asn) + tRNA(Cys) + 12 tRNA(Gln) + 34 tRNA(Gly) + 4 tRNA(His) + 19 tRNA(Ile) + 34 tRNA(Leu) + 13 tRNA(Lys) + 9 tRNA(Met) + 12 tRNA(Phe) + 14 tRNA(Pro) + 37 tRNA(Ser) + 26 tRNA(Thr) + 29 tRNA(Val) + 16 tRNA(Asp) + 21 tRNA (Glu) + PAS_chr2-2_0481_peptide  (cytoplasm)

15733. r_PAS_chr2-2_0492_peptide_translation
   1574 H2O + 787 ATP + 787 GTP + 11 L-Tyrosyl-tRNA(Tyr) + 27 L-Alanyl-tRNA(Ala) + 16 L-Arginyl-tRNA(Arg) + 16 L-Asparaginyl-tRNA(Asn) + 5 L-Cysteinyl-tRNA(Cys) + 16 L-Glutaminyl-tRNA(Gln) + 32 Glycyl-tRNA(Gly) + 14 L-Histidyl-tRNA(His) + 26 L-Isoleucyl-tRNA(Ile) + 35 L-Leucyl-tRNA(Leu) + 29 L-Lysine-tRNA (Lys) + 7 L-Methionyl-tRNA (Met) + 19 L-Phenylalanyl-tRNA(Phe) + 20 L-Prolyl-tRNA(Pro) + 31 L-Seryl-tRNA(Ser) + 23 L-Threonyl-tRNA(Thr) + 2 L-Tryptophanyl-tRNA(Trp) + 19 L-Valyl-tRNA(Val) + 15 L-Aspartyl-tRNA(Asp) + 30 L-Glutamyl-tRNA(Glu) → 1574 H+ + 1574 Phosphate + 787 ADP + 787 GDP + 11 tRNA(Tyr) + 27 tRNA(Ala) + 16 tRNA(Arg) + 16 tRNA(Asn) + 5 tRNA(Cys) + 16 tRNA(Gln) + 32 tRNA(Gly) + 14 tRNA(His) + 26 tRNA(Ile) + 35 tRNA(Leu) + 29 tRNA(Lys) + 7 tRNA(Met) + 19 tRNA(Phe) + 20 tRNA(Pro) + 31 tRNA(Ser) + 23 tRNA(Thr) + 2 tRNA(Trp) + 19 tRNA(Val) + 15 tRNA(Asp) + 30 tRNA (Glu) + PAS_chr2-2_0492_peptide  (cytoplasm)

15734. r_PAS_chr2-2_0494_peptide_translation
   4086 H2O + 2043 ATP + 2043 GTP + 40 L-Tyrosyl-tRNA(Tyr) + 49 L-Alanyl-tRNA(Ala) + 76 L-Arginyl-tRNA(Arg) + 62 L-Asparaginyl-tRNA(Asn) + 10 L-Cysteinyl-tRNA(Cys) + 36 L-Glutaminyl-tRNA(Gln) + 41 Glycyl-tRNA(Gly) + 25 L-Histidyl-tRNA(His) + 68 L-Isoleucyl-tRNA(Ile) + 77 L-Leucyl-tRNA(Leu) + 90 L-Lysine-tRNA (Lys) + 17 L-Methionyl-tRNA (Met) + 32 L-Phenylalanyl-tRNA(Phe) + 56 L-Prolyl-tRNA(Pro) + 90 L-Seryl-tRNA(Ser) + 50 L-Threonyl-tRNA(Thr) + 7 L-Tryptophanyl-tRNA(Trp) + 47 L-Valyl-tRNA(Val) + 63 L-Aspartyl-tRNA(Asp) + 85 L-Glutamyl-tRNA(Glu) → 4086 H+ + 4086 Phosphate + 2043 ADP + 2043 GDP + 40 tRNA(Tyr) + 49 tRNA(Ala) + 76 tRNA(Arg) + 62 tRNA(Asn) + 10 tRNA(Cys) + 36 tRNA(Gln) + 41 tRNA(Gly) + 25 tRNA(His) + 68 tRNA(Ile) + 77 tRNA(Leu) + 90 tRNA(Lys) + 17 tRNA(Met) + 32 tRNA(Phe) + 56 tRNA(Pro) + 90 tRNA(Ser) + 50 tRNA(Thr) + 7 tRNA(Trp) + 47 tRNA(Val) + 63 tRNA(Asp) + 85 tRNA (Glu) + PAS_chr2-2_0494_peptide  (cytoplasm)

15735. r_PAS_chr2-2_0496_peptide_translation
   2350 H2O + 1175 ATP + 1175 GTP + 22 L-Tyrosyl-tRNA(Tyr) + 50 L-Alanyl-tRNA(Ala) + 21 L-Arginyl-tRNA(Arg) + 33 L-Asparaginyl-tRNA(Asn) + 2 L-Cysteinyl-tRNA(Cys) + 23 L-Glutaminyl-tRNA(Gln) + 37 Glycyl-tRNA(Gly) + 10 L-Histidyl-tRNA(His) + 37 L-Isoleucyl-tRNA(Ile) + 46 L-Leucyl-tRNA(Leu) + 37 L-Lysine-tRNA (Lys) + 9 L-Methionyl-tRNA (Met) + 36 L-Phenylalanyl-tRNA(Phe) + 31 L-Prolyl-tRNA(Pro) + 54 L-Seryl-tRNA(Ser) + 29 L-Threonyl-tRNA(Thr) + 6 L-Tryptophanyl-tRNA(Trp) + 43 L-Valyl-tRNA(Val) + 26 L-Aspartyl-tRNA(Asp) + 35 L-Glutamyl-tRNA(Glu) → 2350 H+ + 2350 Phosphate + 1175 ADP + 1175 GDP + 22 tRNA(Tyr) + 50 tRNA(Ala) + 21 tRNA(Arg) + 33 tRNA(Asn) + 2 tRNA(Cys) + 23 tRNA(Gln) + 37 tRNA(Gly) + 10 tRNA(His) + 37 tRNA(Ile) + 46 tRNA(Leu) + 37 tRNA(Lys) + 9 tRNA(Met) + 36 tRNA(Phe) + 31 tRNA(Pro) + 54 tRNA(Ser) + 29 tRNA(Thr) + 6 tRNA(Trp) + 43 tRNA(Val) + 26 tRNA(Asp) + 35 tRNA (Glu) + PAS_chr2-2_0496_peptide  (cytoplasm)

15736. r_PAS_chr3_0006_peptide_translation
   1422 H2O + 711 ATP + 711 GTP + 13 L-Tyrosyl-tRNA(Tyr) + 28 L-Alanyl-tRNA(Ala) + 22 L-Arginyl-tRNA(Arg) + 14 L-Asparaginyl-tRNA(Asn) + 10 L-Cysteinyl-tRNA(Cys) + 5 L-Glutaminyl-tRNA(Gln) + 37 Glycyl-tRNA(Gly) + 7 L-Histidyl-tRNA(His) + 20 L-Isoleucyl-tRNA(Ile) + 38 L-Leucyl-tRNA(Leu) + 20 L-Lysine-tRNA (Lys) + 6 L-Methionyl-tRNA (Met) + 6 L-Phenylalanyl-tRNA(Phe) + 15 L-Prolyl-tRNA(Pro) + 25 L-Seryl-tRNA(Ser) + 17 L-Threonyl-tRNA(Thr) + 3 L-Tryptophanyl-tRNA(Trp) + 29 L-Valyl-tRNA(Val) + 25 L-Aspartyl-tRNA(Asp) + 15 L-Glutamyl-tRNA(Glu) → 1422 H+ + 1422 Phosphate + 711 ADP + 711 GDP + 13 tRNA(Tyr) + 28 tRNA(Ala) + 22 tRNA(Arg) + 14 tRNA(Asn) + 10 tRNA(Cys) + 5 tRNA(Gln) + 37 tRNA(Gly) + 7 tRNA(His) + 20 tRNA(Ile) + 38 tRNA(Leu) + 20 tRNA(Lys) + 6 tRNA(Met) + 6 tRNA(Phe) + 15 tRNA(Pro) + 25 tRNA(Ser) + 17 tRNA(Thr) + 3 tRNA(Trp) + 29 tRNA(Val) + 25 tRNA(Asp) + 15 tRNA (Glu) + PAS_chr3_0006_peptide  (cytoplasm)

15737. r_PAS_chr3_0014_peptide_translation
   1418 H2O + 709 ATP + 709 GTP + 10 L-Tyrosyl-tRNA(Tyr) + 25 L-Alanyl-tRNA(Ala) + 13 L-Arginyl-tRNA(Arg) + 18 L-Asparaginyl-tRNA(Asn) + 2 L-Cysteinyl-tRNA(Cys) + 9 L-Glutaminyl-tRNA(Gln) + 22 Glycyl-tRNA(Gly) + 6 L-Histidyl-tRNA(His) + 20 L-Isoleucyl-tRNA(Ile) + 46 L-Leucyl-tRNA(Leu) + 21 L-Lysine-tRNA (Lys) + 4 L-Methionyl-tRNA (Met) + 13 L-Phenylalanyl-tRNA(Phe) + 16 L-Prolyl-tRNA(Pro) + 26 L-Seryl-tRNA(Ser) + 24 L-Threonyl-tRNA(Thr) + 5 L-Tryptophanyl-tRNA(Trp) + 29 L-Valyl-tRNA(Val) + 24 L-Aspartyl-tRNA(Asp) + 21 L-Glutamyl-tRNA(Glu) → 1418 H+ + 1418 Phosphate + 709 ADP + 709 GDP + 10 tRNA(Tyr) + 25 tRNA(Ala) + 13 tRNA(Arg) + 18 tRNA(Asn) + 2 tRNA(Cys) + 9 tRNA(Gln) + 22 tRNA(Gly) + 6 tRNA(His) + 20 tRNA(Ile) + 46 tRNA(Leu) + 21 tRNA(Lys) + 4 tRNA(Met) + 13 tRNA(Phe) + 16 tRNA(Pro) + 26 tRNA(Ser) + 24 tRNA(Thr) + 5 tRNA(Trp) + 29 tRNA(Val) + 24 tRNA(Asp) + 21 tRNA (Glu) + PAS_chr3_0014_peptide  (cytoplasm)

15738. r_PAS_chr3_0018_peptide_translation
   2282 H2O + 1141 ATP + 1141 GTP + 29 L-Tyrosyl-tRNA(Tyr) + 51 L-Alanyl-tRNA(Ala) + 22 L-Arginyl-tRNA(Arg) + 25 L-Asparaginyl-tRNA(Asn) + 6 L-Cysteinyl-tRNA(Cys) + 15 L-Glutaminyl-tRNA(Gln) + 44 Glycyl-tRNA(Gly) + 6 L-Histidyl-tRNA(His) + 54 L-Isoleucyl-tRNA(Ile) + 55 L-Leucyl-tRNA(Leu) + 23 L-Lysine-tRNA (Lys) + 10 L-Methionyl-tRNA (Met) + 37 L-Phenylalanyl-tRNA(Phe) + 26 L-Prolyl-tRNA(Pro) + 39 L-Seryl-tRNA(Ser) + 30 L-Threonyl-tRNA(Thr) + 12 L-Tryptophanyl-tRNA(Trp) + 47 L-Valyl-tRNA(Val) + 11 L-Aspartyl-tRNA(Asp) + 28 L-Glutamyl-tRNA(Glu) → 2282 H+ + 2282 Phosphate + 1141 ADP + 1141 GDP + 29 tRNA(Tyr) + 51 tRNA(Ala) + 22 tRNA(Arg) + 25 tRNA(Asn) + 6 tRNA(Cys) + 15 tRNA(Gln) + 44 tRNA(Gly) + 6 tRNA(His) + 54 tRNA(Ile) + 55 tRNA(Leu) + 23 tRNA(Lys) + 10 tRNA(Met) + 37 tRNA(Phe) + 26 tRNA(Pro) + 39 tRNA(Ser) + 30 tRNA(Thr) + 12 tRNA(Trp) + 47 tRNA(Val) + 11 tRNA(Asp) + 28 tRNA (Glu) + PAS_chr3_0018_peptide  (cytoplasm)

15739. r_PAS_chr3_0022_peptide_translation
   2410 H2O + 1205 ATP + 1205 GTP + 30 L-Tyrosyl-tRNA(Tyr) + 47 L-Alanyl-tRNA(Ala) + 24 L-Arginyl-tRNA(Arg) + 25 L-Asparaginyl-tRNA(Asn) + 9 L-Cysteinyl-tRNA(Cys) + 11 L-Glutaminyl-tRNA(Gln) + 49 Glycyl-tRNA(Gly) + 5 L-Histidyl-tRNA(His) + 44 L-Isoleucyl-tRNA(Ile) + 53 L-Leucyl-tRNA(Leu) + 20 L-Lysine-tRNA (Lys) + 7 L-Methionyl-tRNA (Met) + 47 L-Phenylalanyl-tRNA(Phe) + 25 L-Prolyl-tRNA(Pro) + 63 L-Seryl-tRNA(Ser) + 33 L-Threonyl-tRNA(Thr) + 21 L-Tryptophanyl-tRNA(Trp) + 50 L-Valyl-tRNA(Val) + 17 L-Aspartyl-tRNA(Asp) + 22 L-Glutamyl-tRNA(Glu) → 2410 H+ + 2410 Phosphate + 1205 ADP + 1205 GDP + 30 tRNA(Tyr) + 47 tRNA(Ala) + 24 tRNA(Arg) + 25 tRNA(Asn) + 9 tRNA(Cys) + 11 tRNA(Gln) + 49 tRNA(Gly) + 5 tRNA(His) + 44 tRNA(Ile) + 53 tRNA(Leu) + 20 tRNA(Lys) + 7 tRNA(Met) + 47 tRNA(Phe) + 25 tRNA(Pro) + 63 tRNA(Ser) + 33 tRNA(Thr) + 21 tRNA(Trp) + 50 tRNA(Val) + 17 tRNA(Asp) + 22 tRNA (Glu) + PAS_chr3_0022_peptide  (cytoplasm)

15740. r_PAS_chr3_0024_peptide_translation
   2738 H2O + 1369 ATP + 1369 GTP + 34 L-Tyrosyl-tRNA(Tyr) + 51 L-Alanyl-tRNA(Ala) + 19 L-Arginyl-tRNA(Arg) + 20 L-Asparaginyl-tRNA(Asn) + 12 L-Cysteinyl-tRNA(Cys) + 13 L-Glutaminyl-tRNA(Gln) + 60 Glycyl-tRNA(Gly) + 10 L-Histidyl-tRNA(His) + 56 L-Isoleucyl-tRNA(Ile) + 73 L-Leucyl-tRNA(Leu) + 27 L-Lysine-tRNA (Lys) + 22 L-Methionyl-tRNA (Met) + 42 L-Phenylalanyl-tRNA(Phe) + 21 L-Prolyl-tRNA(Pro) + 58 L-Seryl-tRNA(Ser) + 46 L-Threonyl-tRNA(Thr) + 15 L-Tryptophanyl-tRNA(Trp) + 55 L-Valyl-tRNA(Val) + 19 L-Aspartyl-tRNA(Asp) + 31 L-Glutamyl-tRNA(Glu) → 2738 H+ + 2738 Phosphate + 1369 ADP + 1369 GDP + 34 tRNA(Tyr) + 51 tRNA(Ala) + 19 tRNA(Arg) + 20 tRNA(Asn) + 12 tRNA(Cys) + 13 tRNA(Gln) + 60 tRNA(Gly) + 10 tRNA(His) + 56 tRNA(Ile) + 73 tRNA(Leu) + 27 tRNA(Lys) + 22 tRNA(Met) + 42 tRNA(Phe) + 21 tRNA(Pro) + 58 tRNA(Ser) + 46 tRNA(Thr) + 15 tRNA(Trp) + 55 tRNA(Val) + 19 tRNA(Asp) + 31 tRNA (Glu) + PAS_chr3_0024_peptide  (cytoplasm)

15741. r_PAS_chr3_0036_peptide_translation
   1122 H2O + 561 ATP + 561 GTP + 9 L-Tyrosyl-tRNA(Tyr) + 27 L-Alanyl-tRNA(Ala) + 11 L-Arginyl-tRNA(Arg) + 7 L-Asparaginyl-tRNA(Asn) + 4 L-Cysteinyl-tRNA(Cys) + 10 L-Glutaminyl-tRNA(Gln) + 28 Glycyl-tRNA(Gly) + 3 L-Histidyl-tRNA(His) + 15 L-Isoleucyl-tRNA(Ile) + 31 L-Leucyl-tRNA(Leu) + 17 L-Lysine-tRNA (Lys) + 7 L-Methionyl-tRNA (Met) + 16 L-Phenylalanyl-tRNA(Phe) + 9 L-Prolyl-tRNA(Pro) + 24 L-Seryl-tRNA(Ser) + 19 L-Threonyl-tRNA(Thr) + 5 L-Tryptophanyl-tRNA(Trp) + 18 L-Valyl-tRNA(Val) + 4 L-Aspartyl-tRNA(Asp) + 16 L-Glutamyl-tRNA(Glu) → 1122 H+ + 1122 Phosphate + 561 ADP + 561 GDP + 9 tRNA(Tyr) + 27 tRNA(Ala) + 11 tRNA(Arg) + 7 tRNA(Asn) + 4 tRNA(Cys) + 10 tRNA(Gln) + 28 tRNA(Gly) + 3 tRNA(His) + 15 tRNA(Ile) + 31 tRNA(Leu) + 17 tRNA(Lys) + 7 tRNA(Met) + 16 tRNA(Phe) + 9 tRNA(Pro) + 24 tRNA(Ser) + 19 tRNA(Thr) + 5 tRNA(Trp) + 18 tRNA(Val) + 4 tRNA(Asp) + 16 tRNA (Glu) + PAS_chr3_0036_peptide  (cytoplasm)

15742. r_PAS_chr3_0037_peptide_translation
   1866 H2O + 933 ATP + 933 GTP + 17 L-Tyrosyl-tRNA(Tyr) + 34 L-Alanyl-tRNA(Ala) + 28 L-Arginyl-tRNA(Arg) + 20 L-Asparaginyl-tRNA(Asn) + 7 L-Cysteinyl-tRNA(Cys) + 14 L-Glutaminyl-tRNA(Gln) + 37 Glycyl-tRNA(Gly) + 11 L-Histidyl-tRNA(His) + 31 L-Isoleucyl-tRNA(Ile) + 41 L-Leucyl-tRNA(Leu) + 26 L-Lysine-tRNA (Lys) + 13 L-Methionyl-tRNA (Met) + 14 L-Phenylalanyl-tRNA(Phe) + 19 L-Prolyl-tRNA(Pro) + 44 L-Seryl-tRNA(Ser) + 26 L-Threonyl-tRNA(Thr) + 3 L-Tryptophanyl-tRNA(Trp) + 28 L-Valyl-tRNA(Val) + 24 L-Aspartyl-tRNA(Asp) + 29 L-Glutamyl-tRNA(Glu) → 1866 H+ + 1866 Phosphate + 933 ADP + 933 GDP + 17 tRNA(Tyr) + 34 tRNA(Ala) + 28 tRNA(Arg) + 20 tRNA(Asn) + 7 tRNA(Cys) + 14 tRNA(Gln) + 37 tRNA(Gly) + 11 tRNA(His) + 31 tRNA(Ile) + 41 tRNA(Leu) + 26 tRNA(Lys) + 13 tRNA(Met) + 14 tRNA(Phe) + 19 tRNA(Pro) + 44 tRNA(Ser) + 26 tRNA(Thr) + 3 tRNA(Trp) + 28 tRNA(Val) + 24 tRNA(Asp) + 29 tRNA (Glu) + PAS_chr3_0037_peptide  (cytoplasm)

15743. r_PAS_chr3_0039_peptide_translation
   1506 H2O + 753 ATP + 753 GTP + 4 L-Tyrosyl-tRNA(Tyr) + 34 L-Alanyl-tRNA(Ala) + 12 L-Arginyl-tRNA(Arg) + 16 L-Asparaginyl-tRNA(Asn) + 2 L-Cysteinyl-tRNA(Cys) + 8 L-Glutaminyl-tRNA(Gln) + 32 Glycyl-tRNA(Gly) + 3 L-Histidyl-tRNA(His) + 23 L-Isoleucyl-tRNA(Ile) + 47 L-Leucyl-tRNA(Leu) + 23 L-Lysine-tRNA (Lys) + 9 L-Methionyl-tRNA (Met) + 9 L-Phenylalanyl-tRNA(Phe) + 23 L-Prolyl-tRNA(Pro) + 32 L-Seryl-tRNA(Ser) + 20 L-Threonyl-tRNA(Thr) + 4 L-Tryptophanyl-tRNA(Trp) + 27 L-Valyl-tRNA(Val) + 24 L-Aspartyl-tRNA(Asp) + 24 L-Glutamyl-tRNA(Glu) → 1506 H+ + 1506 Phosphate + 753 ADP + 753 GDP + 4 tRNA(Tyr) + 34 tRNA(Ala) + 12 tRNA(Arg) + 16 tRNA(Asn) + 2 tRNA(Cys) + 8 tRNA(Gln) + 32 tRNA(Gly) + 3 tRNA(His) + 23 tRNA(Ile) + 47 tRNA(Leu) + 23 tRNA(Lys) + 9 tRNA(Met) + 9 tRNA(Phe) + 23 tRNA(Pro) + 32 tRNA(Ser) + 20 tRNA(Thr) + 4 tRNA(Trp) + 27 tRNA(Val) + 24 tRNA(Asp) + 24 tRNA (Glu) + PAS_chr3_0039_peptide  (cytoplasm)

15744. r_PAS_chr3_0040_peptide_translation
   1182 H2O + 591 ATP + 591 GTP + 10 L-Tyrosyl-tRNA(Tyr) + 19 L-Alanyl-tRNA(Ala) + 11 L-Arginyl-tRNA(Arg) + 10 L-Asparaginyl-tRNA(Asn) + 2 L-Cysteinyl-tRNA(Cys) + 11 L-Glutaminyl-tRNA(Gln) + 28 Glycyl-tRNA(Gly) + L-Histidyl-tRNA(His) + 15 L-Isoleucyl-tRNA(Ile) + 31 L-Leucyl-tRNA(Leu) + 21 L-Lysine-tRNA (Lys) + 7 L-Methionyl-tRNA (Met) + 16 L-Phenylalanyl-tRNA(Phe) + 14 L-Prolyl-tRNA(Pro) + 20 L-Seryl-tRNA(Ser) + 21 L-Threonyl-tRNA(Thr) + 5 L-Tryptophanyl-tRNA(Trp) + 32 L-Valyl-tRNA(Val) + 9 L-Aspartyl-tRNA(Asp) + 12 L-Glutamyl-tRNA(Glu) → 1182 H+ + 1182 Phosphate + 591 ADP + 591 GDP + 10 tRNA(Tyr) + 19 tRNA(Ala) + 11 tRNA(Arg) + 10 tRNA(Asn) + 2 tRNA(Cys) + 11 tRNA(Gln) + 28 tRNA(Gly) + tRNA(His) + 15 tRNA(Ile) + 31 tRNA(Leu) + 21 tRNA(Lys) + 7 tRNA(Met) + 16 tRNA(Phe) + 14 tRNA(Pro) + 20 tRNA(Ser) + 21 tRNA(Thr) + 5 tRNA(Trp) + 32 tRNA(Val) + 9 tRNA(Asp) + 12 tRNA (Glu) + PAS_chr3_0040_peptide  (cytoplasm)

15745. r_PAS_chr3_0052_peptide_translation
   1286 H2O + 643 ATP + 643 GTP + 15 L-Tyrosyl-tRNA(Tyr) + 10 L-Alanyl-tRNA(Ala) + 7 L-Arginyl-tRNA(Arg) + 30 L-Asparaginyl-tRNA(Asn) + 4 L-Cysteinyl-tRNA(Cys) + 10 L-Glutaminyl-tRNA(Gln) + 18 Glycyl-tRNA(Gly) + 8 L-Histidyl-tRNA(His) + 23 L-Isoleucyl-tRNA(Ile) + 36 L-Leucyl-tRNA(Leu) + 18 L-Lysine-tRNA (Lys) + 7 L-Methionyl-tRNA (Met) + 20 L-Phenylalanyl-tRNA(Phe) + 15 L-Prolyl-tRNA(Pro) + 15 L-Seryl-tRNA(Ser) + 22 L-Threonyl-tRNA(Thr) + L-Tryptophanyl-tRNA(Trp) + 24 L-Valyl-tRNA(Val) + 25 L-Aspartyl-tRNA(Asp) + 13 L-Glutamyl-tRNA(Glu) → 1286 H+ + 1286 Phosphate + 643 ADP + 643 GDP + 15 tRNA(Tyr) + 10 tRNA(Ala) + 7 tRNA(Arg) + 30 tRNA(Asn) + 4 tRNA(Cys) + 10 tRNA(Gln) + 18 tRNA(Gly) + 8 tRNA(His) + 23 tRNA(Ile) + 36 tRNA(Leu) + 18 tRNA(Lys) + 7 tRNA(Met) + 20 tRNA(Phe) + 15 tRNA(Pro) + 15 tRNA(Ser) + 22 tRNA(Thr) + tRNA(Trp) + 24 tRNA(Val) + 25 tRNA(Asp) + 13 tRNA (Glu) + PAS_chr3_0052_peptide  (cytoplasm)

15746. r_PAS_chr3_0053_peptide_translation
   1262 H2O + 631 ATP + 631 GTP + 17 L-Tyrosyl-tRNA(Tyr) + 28 L-Alanyl-tRNA(Ala) + 11 L-Arginyl-tRNA(Arg) + 7 L-Asparaginyl-tRNA(Asn) + 4 L-Cysteinyl-tRNA(Cys) + 9 L-Glutaminyl-tRNA(Gln) + 13 Glycyl-tRNA(Gly) + 19 L-Histidyl-tRNA(His) + 17 L-Isoleucyl-tRNA(Ile) + 32 L-Leucyl-tRNA(Leu) + 20 L-Lysine-tRNA (Lys) + 7 L-Methionyl-tRNA (Met) + 29 L-Phenylalanyl-tRNA(Phe) + 16 L-Prolyl-tRNA(Pro) + 14 L-Seryl-tRNA(Ser) + 19 L-Threonyl-tRNA(Thr) + 14 L-Tryptophanyl-tRNA(Trp) + 12 L-Valyl-tRNA(Val) + 11 L-Aspartyl-tRNA(Asp) + 16 L-Glutamyl-tRNA(Glu) → 1262 H+ + 1262 Phosphate + 631 ADP + 631 GDP + 17 tRNA(Tyr) + 28 tRNA(Ala) + 11 tRNA(Arg) + 7 tRNA(Asn) + 4 tRNA(Cys) + 9 tRNA(Gln) + 13 tRNA(Gly) + 19 tRNA(His) + 17 tRNA(Ile) + 32 tRNA(Leu) + 20 tRNA(Lys) + 7 tRNA(Met) + 29 tRNA(Phe) + 16 tRNA(Pro) + 14 tRNA(Ser) + 19 tRNA(Thr) + 14 tRNA(Trp) + 12 tRNA(Val) + 11 tRNA(Asp) + 16 tRNA (Glu) + PAS_chr3_0053_peptide  (cytoplasm)

15747. r_PAS_chr3_0058_peptide_translation
   1738 H2O + 869 ATP + 869 GTP + 13 L-Tyrosyl-tRNA(Tyr) + 26 L-Alanyl-tRNA(Ala) + 18 L-Arginyl-tRNA(Arg) + 18 L-Asparaginyl-tRNA(Asn) + 3 L-Cysteinyl-tRNA(Cys) + 17 L-Glutaminyl-tRNA(Gln) + 33 Glycyl-tRNA(Gly) + 10 L-Histidyl-tRNA(His) + 31 L-Isoleucyl-tRNA(Ile) + 39 L-Leucyl-tRNA(Leu) + 38 L-Lysine-tRNA (Lys) + 6 L-Methionyl-tRNA (Met) + 18 L-Phenylalanyl-tRNA(Phe) + 19 L-Prolyl-tRNA(Pro) + 27 L-Seryl-tRNA(Ser) + 22 L-Threonyl-tRNA(Thr) + 6 L-Tryptophanyl-tRNA(Trp) + 36 L-Valyl-tRNA(Val) + 26 L-Aspartyl-tRNA(Asp) + 28 L-Glutamyl-tRNA(Glu) → 1738 H+ + 1738 Phosphate + 869 ADP + 869 GDP + 13 tRNA(Tyr) + 26 tRNA(Ala) + 18 tRNA(Arg) + 18 tRNA(Asn) + 3 tRNA(Cys) + 17 tRNA(Gln) + 33 tRNA(Gly) + 10 tRNA(His) + 31 tRNA(Ile) + 39 tRNA(Leu) + 38 tRNA(Lys) + 6 tRNA(Met) + 18 tRNA(Phe) + 19 tRNA(Pro) + 27 tRNA(Ser) + 22 tRNA(Thr) + 6 tRNA(Trp) + 36 tRNA(Val) + 26 tRNA(Asp) + 28 tRNA (Glu) + PAS_chr3_0058_peptide  (cytoplasm)

15748. r_PAS_chr3_0059_peptide_translation
   410 H2O + 205 ATP + 205 GTP + 7 L-Tyrosyl-tRNA(Tyr) + 9 L-Alanyl-tRNA(Ala) + 3 L-Arginyl-tRNA(Arg) + 4 L-Asparaginyl-tRNA(Asn) + 3 L-Glutaminyl-tRNA(Gln) + 8 Glycyl-tRNA(Gly) + 6 L-Histidyl-tRNA(His) + 6 L-Isoleucyl-tRNA(Ile) + 11 L-Leucyl-tRNA(Leu) + 12 L-Lysine-tRNA (Lys) + 2 L-Methionyl-tRNA (Met) + 5 L-Phenylalanyl-tRNA(Phe) + 7 L-Prolyl-tRNA(Pro) + 9 L-Seryl-tRNA(Ser) + L-Threonyl-tRNA(Thr) + 4 L-Valyl-tRNA(Val) + L-Aspartyl-tRNA(Asp) + 4 L-Glutamyl-tRNA(Glu) → 410 H+ + 410 Phosphate + 205 ADP + 205 GDP + 7 tRNA(Tyr) + 9 tRNA(Ala) + 3 tRNA(Arg) + 4 tRNA(Asn) + 3 tRNA(Gln) + 8 tRNA(Gly) + 6 tRNA(His) + 6 tRNA(Ile) + 11 tRNA(Leu) + 12 tRNA(Lys) + 2 tRNA(Met) + 5 tRNA(Phe) + 7 tRNA(Pro) + 9 tRNA(Ser) + tRNA(Thr) + 4 tRNA(Val) + tRNA(Asp) + 4 tRNA (Glu) + PAS_chr3_0059_peptide  (cytoplasm)

15749. r_PAS_chr3_0062_peptide_translation
   1286 H2O + 643 ATP + 643 GTP + 5 L-Tyrosyl-tRNA(Tyr) + 34 L-Alanyl-tRNA(Ala) + 19 L-Arginyl-tRNA(Arg) + 19 L-Asparaginyl-tRNA(Asn) + 6 L-Cysteinyl-tRNA(Cys) + 5 L-Glutaminyl-tRNA(Gln) + 16 Glycyl-tRNA(Gly) + 6 L-Histidyl-tRNA(His) + 34 L-Isoleucyl-tRNA(Ile) + 29 L-Leucyl-tRNA(Leu) + 18 L-Lysine-tRNA (Lys) + 9 L-Methionyl-tRNA (Met) + 8 L-Phenylalanyl-tRNA(Phe) + 10 L-Prolyl-tRNA(Pro) + 20 L-Seryl-tRNA(Ser) + 19 L-Threonyl-tRNA(Thr) + 24 L-Valyl-tRNA(Val) + 25 L-Aspartyl-tRNA(Asp) + 15 L-Glutamyl-tRNA(Glu) → 1286 H+ + 1286 Phosphate + 643 ADP + 643 GDP + 5 tRNA(Tyr) + 34 tRNA(Ala) + 19 tRNA(Arg) + 19 tRNA(Asn) + 6 tRNA(Cys) + 5 tRNA(Gln) + 16 tRNA(Gly) + 6 tRNA(His) + 34 tRNA(Ile) + 29 tRNA(Leu) + 18 tRNA(Lys) + 9 tRNA(Met) + 8 tRNA(Phe) + 10 tRNA(Pro) + 20 tRNA(Ser) + 19 tRNA(Thr) + 24 tRNA(Val) + 25 tRNA(Asp) + 15 tRNA (Glu) + PAS_chr3_0062_peptide  (cytoplasm)

15750. r_PAS_chr3_0069_peptide_translation
   2522 H2O + 1261 ATP + 1261 GTP + 30 L-Tyrosyl-tRNA(Tyr) + 41 L-Alanyl-tRNA(Ala) + 27 L-Arginyl-tRNA(Arg) + 42 L-Asparaginyl-tRNA(Asn) + 4 L-Cysteinyl-tRNA(Cys) + 32 L-Glutaminyl-tRNA(Gln) + 32 Glycyl-tRNA(Gly) + 15 L-Histidyl-tRNA(His) + 22 L-Isoleucyl-tRNA(Ile) + 60 L-Leucyl-tRNA(Leu) + 42 L-Lysine-tRNA (Lys) + 11 L-Methionyl-tRNA (Met) + 30 L-Phenylalanyl-tRNA(Phe) + 30 L-Prolyl-tRNA(Pro) + 56 L-Seryl-tRNA(Ser) + 35 L-Threonyl-tRNA(Thr) + 13 L-Tryptophanyl-tRNA(Trp) + 39 L-Valyl-tRNA(Val) + 32 L-Aspartyl-tRNA(Asp) + 37 L-Glutamyl-tRNA(Glu) → 2522 H+ + 2522 Phosphate + 1261 ADP + 1261 GDP + 30 tRNA(Tyr) + 41 tRNA(Ala) + 27 tRNA(Arg) + 42 tRNA(Asn) + 4 tRNA(Cys) + 32 tRNA(Gln) + 32 tRNA(Gly) + 15 tRNA(His) + 22 tRNA(Ile) + 60 tRNA(Leu) + 42 tRNA(Lys) + 11 tRNA(Met) + 30 tRNA(Phe) + 30 tRNA(Pro) + 56 tRNA(Ser) + 35 tRNA(Thr) + 13 tRNA(Trp) + 39 tRNA(Val) + 32 tRNA(Asp) + 37 tRNA (Glu) + PAS_chr3_0069_peptide  (cytoplasm)